# Nucleotide metabolism - Aquarana catesbeiana (American bullfrog)
KEGG pathway acat01232
Organism: Aquarana catesbeiana (American bullfrog) (Eukaryotes > Animals > Amphibians > Anura)
The steps and any description are KEGG's general ones. This genome's genes are matched to them by orthology.
Class: Pathway map

## Deoxyribonucleotide biosynthesis, ADP/GDP/CDP/UDP => dATP/dGTP/dCTP/dUTP (module M00053, complete in this genome)
(1) ADP => dADP. dADP + Thioredoxin disulfide + H2O <=> Thioredoxin + ADP (R02017, EC 1.17.4.1). Catalysed by ribonucleoside-diphosphate reductase subunit M1: RRM1 (141126631); ribonucleoside-diphosphate reductase subunit M2: RRM2 (141139371).
(2) dADP <=> dATP. ATP + dADP <=> ADP + dATP (R01137, EC 2.7.4.6). Catalysed by nucleoside-diphosphate kinase: 141102588, NME7 (141128377), NME6 (141131689), 141148468, NME4 (141148800), NME3 (141148860); adenylate/nucleoside-diphosphate kinase: AK9 (141140180).
(3) New starting compound: GDP => dGDP. dGDP + Thioredoxin disulfide + H2O <=> GDP + Thioredoxin (R02019, EC 1.17.4.1). Catalysed by ribonucleoside-diphosphate reductase subunit M1: RRM1; ribonucleoside-diphosphate reductase subunit M2: RRM2.
(4) dGDP <=> dGTP. ATP + dGDP <=> ADP + dGTP (R01857, EC 2.7.4.6). Catalysed by nucleoside-diphosphate kinase: 141102588, NME7, NME6, 141148468, NME4, NME3; adenylate/nucleoside-diphosphate kinase: AK9.
(5) New starting compound: CDP => dCDP. dCDP + Thioredoxin disulfide + H2O <=> Thioredoxin + CDP (R02024, EC 1.17.4.1). Catalysed by ribonucleoside-diphosphate reductase subunit M1: RRM1; ribonucleoside-diphosphate reductase subunit M2: RRM2.
(6) dCDP <=> dCTP. ATP + dCDP <=> ADP + dCTP (R02326, EC 2.7.4.6). Catalysed by nucleoside-diphosphate kinase: 141102588, NME7, NME6, 141148468, NME4, NME3; adenylate/nucleoside-diphosphate kinase: AK9.
(7) New starting compound: UDP <=> dUDP. dUDP + Thioredoxin disulfide + H2O <=> Thioredoxin + UDP (R02018, EC 1.17.4.1). Catalysed by ribonucleoside-diphosphate reductase subunit M1: RRM1; ribonucleoside-diphosphate reductase subunit M2: RRM2.
(8) dUDP <=> dUTP. ATP + dUDP <=> ADP + dUTP (R02331, EC 2.7.4.6). Catalysed by nucleoside-diphosphate kinase: 141102588, NME7, NME6, 141148468, NME4, NME3; adenylate/nucleoside-diphosphate kinase: AK9.

## Pyrimidine deoxyribonucleotide biosynthesis, UDP => dTTP (module M00938, complete in this genome)
(1) UDP <=> dUDP. Reaction R02018 (RRM1, RRM2), as in step 7 of module M00053.
(2) dUDP <=> dUTP. Reaction R02331 (141102588, NME7, NME6, 141148468, NME4, NME3, AK9), as in step 8 of module M00053.
(3) dUTP => dUMP. dUTP + H2O <=> dUMP + Diphosphate (R02100, EC 3.6.1.23). Catalysed by dUTP diphosphatase: DUT (141131420).
(4) dUMP => dTMP. dUMP + 5,10-Methylenetetrahydrofolate <=> Dihydrofolate + dTMP (R02101, EC 2.1.1.45). Catalysed by thymidylate synthase: TYMS (141145095).
(5) dTMP => dTDP. ATP + dTMP <=> ADP + dTDP (R02094, EC 2.7.4.9). Catalysed by dTMP kinase: DTYMK (141139529).
(6) dTDP <=> dTTP. ATP + dTDP <=> ADP + dTTP (R02093, EC 2.7.4.6). Catalysed by nucleoside-diphosphate kinase: 141102588, NME7, NME6, 141148468, NME4, NME3; adenylate/nucleoside-diphosphate kinase: AK9.

## Adenine ribonucleotide biosynthesis, IMP => ADP,ATP (module M00049, complete in this genome)
(1) IMP => N6-(1,2-Dicarboxyethyl)-AMP. GTP + IMP + L-Aspartate <=> GDP + Orthophosphate + N6-(1,2-Dicarboxyethyl)-AMP (R01135, EC 6.3.4.4). Catalysed by adenylosuccinate synthase: ADSS1 (141117083).
(2) N6-(1,2-Dicarboxyethyl)-AMP => AMP. N6-(1,2-Dicarboxyethyl)-AMP <=> Fumarate + AMP (R01083, EC 4.3.2.2). Catalysed by adenylosuccinate lyase: ADSL (141103251).
(3) AMP <=> ADP. ATP + AMP <=> 2 ADP (R00127, EC 2.7.4.3). Catalysed by adenylate kinase: AK5 (141103750), AK4 (141103805), AK1 (141108645), AK8 (141108686), AK7 (141117420), AK2 (141128195); adenylate kinase: AK6 (141135398); adenylate/nucleoside-diphosphate kinase: AK9. Alternatively: Nucleoside triphosphate + AMP <=> NDP + ADP (R00333, EC 2.7.4.10). Catalysed by nucleoside-triphosphate--adenylate kinase: AK3 (141147806).
(4) ADP <=> ATP. ATP + NDP <=> ADP + Nucleoside triphosphate (R00331, EC 2.7.4.6). Catalysed by nucleoside-diphosphate kinase: 141102588, NME7, NME6, 141148468, NME4, NME3; adenylate/nucleoside-diphosphate kinase: AK9.

## Pyrimidine ribonucleotide biosynthesis, UMP => UDP/UTP,CDP/CTP (module M00052, complete in this genome)
(1) UMP <=> UDP. ATP + UMP <=> ADP + UDP (R00158, EC 2.7.4.14). Catalysed by UMP-CMP kinase: CMPK1 (141103695).
(2) UDP <=> UTP. ATP + UDP <=> ADP + UTP (R00156, EC 2.7.4.6). Catalysed by nucleoside-diphosphate kinase: 141102588, NME7, NME6, 141148468, NME4, NME3; adenylate/nucleoside-diphosphate kinase: AK9.
(3) UTP => CTP. ATP + UTP + Ammonia <=> ADP + Orthophosphate + CTP (R00571, EC 6.3.4.2). Catalysed by CTP synthase: CTPS1 (141128749), CTPS2 (141129117). Alternatively: ATP + UTP + L-Glutamine + H2O <=> ADP + Orthophosphate + CTP + L-Glutamate (R00573, EC 6.3.4.2). Catalysed by CTP synthase: CTPS1, CTPS2.
(4) CTP <=> CDP. ATP + CDP <=> ADP + CTP (R00570, EC 2.7.4.6). Catalysed by nucleoside-diphosphate kinase: 141102588, NME7, NME6, 141148468, NME4, NME3; adenylate/nucleoside-diphosphate kinase: AK9.

## Adenine ribonucleotide degradation, AMP => Urate (module M00958, partly present)
(1) AMP => IMP. AMP + H2O <=> IMP + Ammonia (R00181, EC 3.5.4.6). Catalysed by AMP deaminase: AMPD3 (141111885), AMPD1 (141128414), AMPD2 (141128542).
(2) IMP => Inosine. IMP + H2O <=> Inosine + Orthophosphate (R01126, EC 3.1.3.5). Catalysed by 5'-nucleotidase: NT5C2 (141105919), NT5C1A (141128168), NT5DC4 (141133041), NT5C1B (141139334), NT5M (141148675); 5'-nucleotidase: NT5E (141140087).
(3) From the substrate of step 1: AMP => Adenosine. AMP + H2O <=> Adenosine + Orthophosphate (R00183, EC 3.1.3.5). Catalysed by 5'-nucleotidase: NT5C2, NT5C1A, NT5DC4, NT5C1B, NT5M; 5'-nucleotidase: NT5E.
(4) Adenosine => Inosine. Adenosine + H2O <=> Inosine + Ammonia (R01560, EC 3.5.4.4). Catalysed by adenosine deaminase: 141113568, ADA (141114101); adenosine deaminase CECR1: ADA2 (141132761).
(5) Inosine <=> Hypoxanthine. Reaction R01863. No gene is listed for this step.
(6) Hypoxanthine => Xanthine. Hypoxanthine + NAD+ + H2O <=> Xanthine + NADH + H+ (R01768, EC 1.17.1.4). Catalysed by xanthine dehydrogenase/oxidase: XDH (141140792). Alternatively: Hypoxanthine + Oxygen + H2O <=> Xanthine + Hydrogen peroxide (R01769, EC 1.17.3.2). Catalysed by xanthine dehydrogenase/oxidase: XDH.
(7) Xanthine => Urate. Xanthine + NAD+ + H2O <=> Urate + NADH + H+ (R02103, EC 1.17.1.4). Catalysed by xanthine dehydrogenase/oxidase: XDH. Alternatively: Xanthine + H2O + Oxygen <=> Urate + Hydrogen peroxide (R02107, EC 1.17.3.2). Catalysed by xanthine dehydrogenase/oxidase: XDH.

## Guanine ribonucleotide biosynthesis, IMP => GDP,GTP (module M00050, partly present)
(1) IMP => Xanthosine 5'-phosphate. IMP + NAD+ + H2O <=> Xanthosine 5'-phosphate + NADH + H+ (R01130, EC 1.1.1.205). Catalysed by IMP dehydrogenase: IMPDH2 (141102856), IMPDH1 (141131710), 141131872.
(2) Xanthosine 5'-phosphate => GMP. ATP + Xanthosine 5'-phosphate + Ammonia <=> AMP + Diphosphate + GMP (R01230, EC 6.3.5.2). Catalysed by GMP synthase (glutamine-hydrolysing): GMPS (141139694). Alternatively: ATP + Xanthosine 5'-phosphate + L-Glutamine + H2O <=> AMP + Diphosphate + GMP + L-Glutamate (R01231, EC 6.3.5.2). Catalysed by GMP synthase (glutamine-hydrolysing): GMPS.
(3) GMP <=> GDP. Reaction R00332. No gene is listed for this step.
(4) GDP <=> GTP. ATP + GDP <=> ADP + GTP (R00330, EC 2.7.4.6). Catalysed by nucleoside-diphosphate kinase: 141102588, NME7, NME6, 141148468, NME4, NME3; adenylate/nucleoside-diphosphate kinase: AK9.

## Guanine ribonucleotide degradation, GMP => Urate (module M00959, partly present)
(1) GMP => Guanosine. GMP + H2O <=> Guanosine + Orthophosphate (R01227, EC 3.1.3.5). Catalysed by 5'-nucleotidase: NT5C2, NT5C1A, NT5DC4, NT5C1B, NT5M; 5'-nucleotidase: NT5E.
(2) Guanosine <=> Guanine. Reaction R02147. No gene is listed for this step.
(3) Guanine => Xanthine. Guanine + H2O <=> Xanthine + Ammonia (R01676, EC 3.5.4.3). Catalysed by guanine deaminase: GDA (141147261).
(4) Xanthine => Urate. Reaction R02103 (XDH), as in step 7 of module M00958. Alternatively: Reaction R02107 (XDH), as in step 7 of module M00958.

## Further reactions
  ADP => AMP. ADP + H2O <=> AMP + Orthophosphate (R00122, EC 3.6.1.5). Catalysed by apyrase: ENTPD1 (141105707), 141108399, 141108400, ENTPD3 (141144547).
  Hypoxanthine => IMP. IMP + Diphosphate <=> Hypoxanthine + 5-Phospho-alpha-D-ribose 1-diphosphate (R01132, EC 2.4.2.8). Catalysed by hypoxanthine phosphoribosyltransferase: HPRT1 (141108020).
  GDP => GMP. GDP + H2O <=> GMP + Orthophosphate (R00328, EC 3.6.1.5, 3.6.1.6). Catalysed by apyrase: ENTPD1, 141108399, 141108400, ENTPD3; ectonucleoside triphosphate diphosphohydrolase 5/6: ENTPD5 (141116485), ENTPD6 (141140604); soluble calcium-activated nucleotidase 1: CANT1 (141113520); ectonucleoside triphosphate diphosphohydrolase 4: ENTPD4 (141133086).
  GMP => IMP. IMP + Ammonia + NADP+ <=> GMP + NADPH + H+ (R01134, EC 1.7.1.7). Catalysed by GMP reductase: GMPR (141144952), GMPR2 (141146020).
  Deoxyguanosine => dGMP. ATP + Deoxyguanosine <=> ADP + dGMP (R01967, EC 2.7.1.113). Catalysed by deoxycitidine/deoxyadenosine/deoxyguanosine kinase: DCK (141108739), 141132415; deoxyguanosine kinase: 141132193.
  dGMP => Deoxyguanosine. dGMP + H2O <=> Deoxyguanosine + Orthophosphate (R01968, EC 3.1.3.5, 3.1.3.89). Catalysed by 5'-nucleotidase: NT5C2, NT5C1A, NT5DC4, NT5C1B, NT5M; 5'-deoxynucleotidase: HDDC2 (141140253); 5'-nucleotidase: NT5E.
  Guanine => GMP. GMP + Diphosphate <=> Guanine + 5-Phospho-alpha-D-ribose 1-diphosphate (R01229, EC 2.4.2.8). Catalysed by hypoxanthine phosphoribosyltransferase: HPRT1.
  CDP => CMP. CDP + H2O <=> CMP + Orthophosphate (R00514, EC 3.6.1.5). Catalysed by apyrase: ENTPD1, 141108399, 141108400, ENTPD3.
  UMP => Uridine. UMP + H2O <=> Uridine + Orthophosphate (R00963, EC 3.1.3.5). Catalysed by 5'-nucleotidase: NT5C2, NT5C1A, NT5DC4, NT5C1B, NT5M; 5'-nucleotidase: NT5E.
  Uridine => UMP. ATP + Uridine <=> ADP + UMP (R00964, EC 2.7.1.48). Catalysed by uridine kinase: UCK2 (141103352), UCK1 (141108674), UCKL1 (141113991), 141138984.
  Uridine => UMP. GTP + Uridine <=> GDP + UMP (R00968, EC 2.7.1.48). Catalysed by uridine kinase: UCK2, UCK1, UCKL1, 141138984.
  Uridine <=> Uracil. Uridine + Orthophosphate <=> Uracil + alpha-D-Ribose 1-phosphate (R01876, EC 2.4.2.3). Catalysed by uridine phosphorylase: UPP1 (141144692), UPP2 (141147069).
  CMP => Cytidine. CMP + H2O <=> Cytidine + Orthophosphate (R00511, EC 3.1.3.5). Catalysed by 5'-nucleotidase: NT5C2, NT5C1A, NT5DC4, NT5C1B, NT5M; 5'-nucleotidase: NT5E.
  Cytidine => CMP. ATP + Cytidine <=> ADP + CMP (R00513, EC 2.7.1.48). Catalysed by uridine kinase: UCK2, UCK1, UCKL1, 141138984.
  CMP <=> CDP. ATP + CMP <=> ADP + CDP (R00512, EC 2.7.4.14). Catalysed by UMP-CMP kinase: CMPK1.
  Cytidine => CMP. GTP + Cytidine <=> GDP + CMP (R00517, EC 2.7.1.48). Catalysed by uridine kinase: UCK2, UCK1, UCKL1, 141138984.
  Cytidine => Uridine. Cytidine + H2O <=> Uridine + Ammonia (R01878, EC 3.5.4.5). Catalysed by cytidine deaminase: CDA (141110256).
  dCTP => dCMP. dCTP + H2O <=> dCMP + Diphosphate (R01668, EC 3.6.1.12). Catalysed by dCTP diphosphatase: DCTPP1 (141148127).
  dCMP => dUMP. dCMP + H2O <=> dUMP + Ammonia (R01663, EC 3.5.4.12). Catalysed by dCMP deaminase: DCTD (141113650).
  dUMP => dUDP. ATP + dUMP <=> ADP + dUDP (R02098, EC 2.7.4.9). Catalysed by dTMP kinase: DTYMK.
  dUMP => Deoxyuridine. dUMP + H2O <=> Deoxyuridine + Orthophosphate (R02102, EC 3.1.3.5, 3.1.3.89). Catalysed by 5'-nucleotidase: NT5C2, NT5C1A, NT5DC4, NT5C1B, NT5M; 5'-deoxynucleotidase: HDDC2; 5'-nucleotidase: NT5E.
  Deoxyuridine => dUMP. ATP + Deoxyuridine <=> ADP + dUMP (R02099, EC 2.7.1.21). Catalysed by thymidine kinase: TK2 (141112610), TK1 (141113677).
  dCMP => Deoxycytidine. dCMP + H2O <=> Deoxycytidine + Orthophosphate (R01664, EC 3.1.3.5, 3.1.3.89). Catalysed by 5'-nucleotidase: NT5C2, NT5C1A, NT5DC4, NT5C1B, NT5M; 5'-deoxynucleotidase: HDDC2; 5'-nucleotidase: NT5E.
  Deoxycytidine => dCMP. ATP + Deoxycytidine <=> ADP + dCMP (R01666, EC 2.7.1.74). Catalysed by deoxycitidine/deoxyadenosine/deoxyguanosine kinase: DCK, 141132415.
  dCMP <=> dCDP. ATP + dCMP <=> ADP + dCDP (R01665, EC 2.7.4.14). Catalysed by UMP-CMP kinase: CMPK1.
  Deoxycytidine => Deoxyuridine. Deoxycytidine + H2O <=> Deoxyuridine + Ammonia (R02485, EC 3.5.4.5). Catalysed by cytidine deaminase: CDA.
  dTMP => Thymidine. dTMP + H2O <=> Thymidine + Orthophosphate (R01569, EC 3.1.3.5, 3.1.3.89). Catalysed by 5'-nucleotidase: NT5C2, NT5C1A, NT5DC4, NT5C1B, NT5M; 5'-deoxynucleotidase: HDDC2; 5'-nucleotidase: NT5E.
  Thymidine => dTMP. ATP + Thymidine <=> ADP + dTMP (R01567, EC 2.7.1.21). Catalysed by thymidine kinase: TK2, TK1.
  Thymidine <=> Thymine. Thymidine + Orthophosphate <=> Thymine + 2-Deoxy-D-ribose 1-phosphate (R01570, EC 2.4.2.4). Catalysed by thymidine phosphorylase: TYMP (141131693).
  dTDP => dTMP. dTDP + H2O <=> dTMP + Orthophosphate (R02092, EC 3.6.1.5). Catalysed by apyrase: ENTPD1, 141108399, 141108400, ENTPD3.
  dTTP => dTDP. dTTP + H2O <=> dTDP + Orthophosphate (R02095, EC 3.6.1.5). Catalysed by apyrase: ENTPD1, 141108399, 141108400, ENTPD3.
  dTTP => dTMP. dTTP + H2O <=> dTMP + Diphosphate (R11323, EC 3.6.1.9, 3.6.1.-). Catalysed by ectonucleotide pyrophosphatase/phosphodiesterase family member 1/3: ENPP3 (141140282), ENPP1 (141140283); putative bifunctional nucleoside triphosphate pyrophosphatase / methyltransferase: ASMTL (141128848).
  Adenosine <=> AMP. ATP + Adenosine <=> ADP + AMP (R00185, EC 2.7.1.20). Catalysed by adenosine kinase: ADK (141106211).
  Xanthine => Xanthosine 5'-phosphate. Xanthosine 5'-phosphate + Diphosphate <=> Xanthine + 5-Phospho-alpha-D-ribose 1-diphosphate (R02142, EC 2.4.2.8). Catalysed by hypoxanthine phosphoribosyltransferase: HPRT1.
  Xanthosine 5'-phosphate => Xanthosine. Xanthosine 5'-phosphate + H2O <=> Xanthosine + Orthophosphate (R02719, EC 3.1.3.5). Catalysed by 5'-nucleotidase: NT5C2, NT5C1A, NT5DC4, NT5C1B, NT5M; 5'-nucleotidase: NT5E.
  ATP => ADP. ATP + H2O <=> ADP + Orthophosphate (R00086, EC 3.6.1.15, 3.6.1.5, 3.6.1.-). Catalysed by adenosinetriphosphatase: ENTPD2 (141108375); apyrase: ENTPD1, 141108399, 141108400, ENTPD3; nucleoside-triphosphatase: NTPCR (141140406).
  ATP => AMP. ATP + H2O <=> AMP + Diphosphate (R00087, EC 3.6.1.9). Catalysed by ectonucleotide pyrophosphatase/phosphodiesterase family member 1/3: ENPP3, ENPP1.
  GTP => GDP. GTP + H2O <=> GDP + Orthophosphate (R00335, EC 3.6.1.5). Catalysed by apyrase: ENTPD1, 141108399, 141108400, ENTPD3.
  GTP => GMP. GTP + H2O <=> GMP + Diphosphate (R00426, EC 3.6.1.9). Catalysed by ectonucleotide pyrophosphatase/phosphodiesterase family member 1/3: ENPP3, ENPP1.
  UTP => UDP. UTP + H2O <=> UDP + Orthophosphate (R00159, EC 3.6.1.5). Catalysed by apyrase: ENTPD1, 141108399, 141108400, ENTPD3.
  UTP => UMP. UTP + H2O <=> UMP + Diphosphate (R00662, EC 3.6.1.9, 3.6.1.-). Catalysed by ectonucleotide pyrophosphatase/phosphodiesterase family member 1/3: ENPP3, ENPP1; putative bifunctional nucleoside triphosphate pyrophosphatase / methyltransferase: ASMTL.
  CTP => CMP. CTP + H2O <=> CMP + Diphosphate (R00515, EC 3.6.1.9, 3.6.1.-). Catalysed by ectonucleotide pyrophosphatase/phosphodiesterase family member 1/3: ENPP3, ENPP1; putative bifunctional nucleoside triphosphate pyrophosphatase / methyltransferase: ASMTL.
  CTP => CDP. CTP + H2O <=> CDP + Orthophosphate (R00569, EC 3.6.1.5). Catalysed by apyrase: ENTPD1, 141108399, 141108400, ENTPD3.
  XTP => Xanthosine 5'-phosphate. XTP + H2O <=> Xanthosine 5'-phosphate + Diphosphate (R02720, EC 3.6.1.66). Catalysed by XTP/dITP diphosphohydrolase: ITPA (141103540).
  dIDP <=> dITP. ATP + dIDP <=> ADP + dITP (R03530, EC 2.7.4.6). Catalysed by nucleoside-diphosphate kinase: 141102588, NME7, NME6, 141148468, NME4, NME3; adenylate/nucleoside-diphosphate kinase: AK9.
  dITP => 2'-Deoxyinosine 5'-phosphate. dITP + H2O <=> 2'-Deoxyinosine 5'-phosphate + Diphosphate (R03531, EC 3.6.1.66). Catalysed by XTP/dITP diphosphohydrolase: ITPA.
  2'-Deoxyinosine 5'-phosphate => Deoxyinosine. 2'-Deoxyinosine 5'-phosphate + H2O <=> Deoxyinosine + Orthophosphate (R12958, EC 3.1.3.5, 3.1.3.89). Catalysed by 5'-nucleotidase: NT5C2, NT5C1A, NT5DC4, NT5C1B, NT5M; 5'-deoxynucleotidase: HDDC2; 5'-nucleotidase: NT5E.
  ITP => IDP. ITP + H2O <=> IDP + Orthophosphate (R00719, EC 3.6.1.5). Catalysed by apyrase: ENTPD1, 141108399, 141108400, ENTPD3.
  IDP <=> ITP. ATP + IDP <=> ADP + ITP (R00722, EC 2.7.4.6). Catalysed by nucleoside-diphosphate kinase: 141102588, NME7, NME6, 141148468, NME4, NME3; adenylate/nucleoside-diphosphate kinase: AK9.
  IDP => IMP. IDP + H2O <=> IMP + Orthophosphate (R00961, EC 3.6.1.5, 3.6.1.6). Catalysed by apyrase: ENTPD1, 141108399, 141108400, ENTPD3; ectonucleoside triphosphate diphosphohydrolase 5/6: ENTPD5, ENTPD6; soluble calcium-activated nucleotidase 1: CANT1; ectonucleoside triphosphate diphosphohydrolase 4: ENTPD4.
  dAMP <=> dADP. ATP + dAMP <=> ADP + dADP (R01547, EC 2.7.4.3). Catalysed by adenylate kinase: AK5, AK4, AK1, AK8, AK7, AK2; adenylate kinase: AK6; adenylate/nucleoside-diphosphate kinase: AK9.
  dAMP => Deoxyadenosine. dAMP + H2O <=> Deoxyadenosine + Orthophosphate (R02088, EC 3.1.3.5, 3.1.3.89). Catalysed by 5'-nucleotidase: NT5C2, NT5C1A, NT5DC4, NT5C1B, NT5M; 5'-deoxynucleotidase: HDDC2; 5'-nucleotidase: NT5E.
  Deoxyadenosine => dAMP. ATP + Deoxyadenosine <=> ADP + dAMP (R02089, EC 2.7.1.76). Catalysed by deoxycitidine/deoxyadenosine/deoxyguanosine kinase: DCK, 141132415.
  Deoxyadenosine => Deoxyinosine. Deoxyadenosine + H2O <=> Deoxyinosine + Ammonia (R02556, EC 3.5.4.4). Catalysed by adenosine deaminase: 141113568, ADA; adenosine deaminase CECR1: ADA2.

## Modules complete in this genome
  Adenine ribonucleotide biosynthesis, IMP => ADP,ATP (M00049)
  Pyrimidine ribonucleotide biosynthesis, UMP => UDP/UTP,CDP/CTP (M00052)
  Deoxyribonucleotide biosynthesis, ADP/GDP/CDP/UDP => dATP/dGTP/dCTP/dUTP (M00053)
  Pyrimidine deoxyribonucleotide biosynthesis, UDP => dTTP (M00938)
